KBase model GCF_002215215.1: Lysine biosynthesis
Organism: Granulosicoccus antarcticus IMCC3135
10 reactions and 7 genes.
The model file names no subsystems; reactions are grouped by the subsystem or pathway that their identifiers have in BiGG, VMH, KEGG or MetaCyc, so a group may be only a fragment of its pathway.

- H2O + N-acetyl-LL-2,6-diaminopimelate ⇌ Acetate + LL-2,6-Diaminopimelate in the cytosol. N6-Acetyl-LL-2,6-diaminoheptanedioate amidohydrolase (EC 3.5.1.47), encoded by IMCC3135_RS00870.
- LL-2,6-Diaminopimelate ⇌ meso-2,6-Diaminopimelate in the cytosol. LL-2,6-Diaminoheptanedioate 2-epimerase (EC 5.1.1.7), encoded by IMCC3135_RS00070.
- ATP + meso-2,6-Diaminopimelate + UDP-N-acetylmuramoyl-L-alanyl-D-glutamate → ADP + Phosphate + H+ + UDP-N-acetylmuramoyl-L-alanyl-D-gamma-glutamyl-meso-2-6-diaminopimelate in the cytosol. UDP-N-acetylmuramoyl-L-alanyl-D-glutamate:(L)-meso-2,6-diaminoheptanedioate gamma-ligase (ADP-forming) (EC 6.3.2.13), encoded by IMCC3135_RS28865.
- ATP + Ala-Ala + UDP-N-acetylmuramoyl-L-alanyl-D-gamma-glutamyl-meso-2-6-diaminopimelate → ADP + Phosphate + H+ + UDP-N-acetylmuramoyl-L-alanyl-D-glutamyl-6-carboxy-L-lysyl-D-alanyl- D-alanine in the cytosol. UDP-N-acetylmuramoyl-L-alanyl-D-glutamyl-meso-2,6-diaminoheptanedioate:D-alanyl-D-alanine ligase(ADP-forming) (EC 6.3.2.10, 6.3.2.15), no gene assigned.
- H+ + meso-2,6-Diaminopimelate → CO2 + L-Lysine in the cytosol. meso-2,6-diaminoheptanedioate carboxy-lyase (L-lysine-forming) (EC 4.1.1.20), encoded by IMCC3135_RS00065.
- H2O + NAD + Saccharopine ⇌ NADH + 2-Oxoglutarate + L-Lysine + H+ in the cytosol. N6-(L-1,3-Dicarboxypropyl)-L-lysine:NAD+ oxidoreductase (L-lysine-forming) (EC 1.5.1.7), encoded by IMCC3135_RS26635.
- H2O + N-Succinyl-L-2,6-diaminopimelate ⇌ Succinate + LL-2,6-Diaminopimelate in the cytosol. N-Succinyl-LL-2,6-diaminoheptanedioate amidohydrolase (EC 3.5.1.18), encoded by IMCC3135_RS25255.
- L-2-Amino-6-oxopimelate → H2O + H+ + tetrahydrodipicolinate in the cytosol. rxn03012 (EC 3.5.99.-), no gene assigned.
- CoA + N-Succinyl-L-2-amino-6-oxopimelate → H2O + Succinyl-CoA + tetrahydrodipicolinate in the cytosol. Succinyl-CoA:2,3,4,5-tetrahydropyridine-2,6-dicarboxylate N-succinyltransferase (EC 2.3.1.117), encoded by IMCC3135_RS25815.
- NADPH + H+ + Dihydrodipicolinate → NADP + tetrahydrodipicolinate in the cytosol. 2,3,4,5-Tetrahydrodipicolinate:NADP+ oxidoreductase (EC 1.3.1.26), no gene assigned.